One subsystem of halo_metacyc_kegg (Halo-GEM), a genome-scale metabolic model of an organism that the file does not name: 6 reactions and 5 genes.

1. 5-(carboxyamino)imidazole ribonucleotide synthase, EC 6.3.4.18
   5-amino-1-(5-phospho-beta-D-ribosyl)imidazole + ATP + hydrogencarbonate -> ADP + N5-carboxyaminoimidazole ribonucleotide + 2 H+ + phosphate  (system)
   Genes: TD01GL002689

2. N5-carboxyaminoimidazole ribonucleotide mutase, EC 5.4.99.18
   N5-carboxyaminoimidazole ribonucleotide -> 5-amino-1-(5-phospho-D-ribosyl)imidazole-4-carboxylate  (system)
   Genes: TD01GL002690
   Evidence: PMID 8117684

3. phosphoribosylaminoimidazole-succinocarboxamide synthase;phosphoribosylamidoimidazole-succinocarboxamide synthetase, EC 6.3.2.6
   ATP + L-aspartate + 5-amino-1-(5-phospho-D-ribosyl)imidazole-4-carboxylate -> ADP + 5'-phosphoribosyl-4-(N-succinocarboxamide)-5-aminoimidazole + H+ + phosphate  (system)
   Genes: TD01GL003085

4. 5'-phosphoribosyl-4-(N-succinocarboxamide)-5-aminoimidazole lyase;SAICAR lyase;adenylosuccinate lyase, EC 4.3.2.2
   5'-phosphoribosyl-4-(N-succinocarboxamide)-5-aminoimidazole <-> 5-amino-1-(5-phospho-D-ribosyl)imidazole-4-carboxamide + fumarate  (system)
   Genes: TD01GL001102

5. phosphoribosylaminoimidazolecarboxamide formyltransferase;aminoimidazole carboxamide ribonucleotide formyltransferase;AICAR transformylase, EC 2.1.2.3
   5-amino-1-(5-phospho-D-ribosyl)imidazole-4-carboxamide + FORMYL-THF-GLU-N <-> 5-formamido-1-(5-phospho-D-ribosyl)-imidazole-4-carboxamide + H4PteGlun  (system)
   Genes: TD01GL002047

6. inosine monophosphate cyclohydrolase;IMP cyclohydrolase, EC 3.5.4.10
   IMP + H2O <-> 5-formamido-1-(5-phospho-D-ribosyl)-imidazole-4-carboxamide  (system)
   Genes: TD01GL002047

Subsystem: inosine-5'-phosphate biosynthesis I